# 2-Oxocarboxylic acid metabolism - Niastella koreensis
KEGG pathway nko01210
Organism: Niastella koreensis (Prokaryotes > Bacteria > Bacteroidota > Niastella)
Genes are placed on KEGG's reference pathway by orthology. The organism may not use every step.
Class: Pathway map

Valine/isoleucine biosynthesis, pyruvate => valine / 2-oxobutanoate => isoleucine (module M00019, complete in this genome)
1) Pyruvate => (S)-2-Acetolactate. (S)-2-Acetolactate + CO2 <=> 2 Pyruvate (R00226, EC 2.2.1.6). Catalysed by acetolactate synthase I/II/III large subunit: Niako_0103, Niako_4237; acetolactate synthase I/III small subunit: Niako_0105.
2) (S)-2-Acetolactate <=> 3-Hydroxy-3-methyl-2-oxobutanoic acid (R05071, EC 1.1.1.86). Catalysed by ketol-acid reductoisomerase: Niako_0106.
3) 3-Hydroxy-3-methyl-2-oxobutanoic acid => (R)-2,3-Dihydroxy-3-methylbutanoate. (R)-2,3-Dihydroxy-3-methylbutanoate + NADP+ <=> 3-Hydroxy-3-methyl-2-oxobutanoic acid + NADPH + H+ (R04440, EC 1.1.1.86). Catalysed by ketol-acid reductoisomerase: Niako_0106.
Alternative to steps 2-3: (S)-2-Acetolactate => (R)-2,3-Dihydroxy-3-methylbutanoate. (R)-2,3-Dihydroxy-3-methylbutanoate + NADP+ <=> (S)-2-Acetolactate + NADPH + H+ (R04439, EC 1.1.1.86). Catalysed by ketol-acid reductoisomerase: Niako_0106.
4) (R)-2,3-Dihydroxy-3-methylbutanoate => 3-Methyl-2-oxobutanoic acid. (R)-2,3-Dihydroxy-3-methylbutanoate <=> 3-Methyl-2-oxobutanoic acid + H2O (R04441, EC 4.2.1.9). Catalysed by dihydroxy-acid dehydratase: Niako_0102.
5) 3-Methyl-2-oxobutanoic acid <=> L-Valine. L-Valine + 2-Oxoglutarate <=> 3-Methyl-2-oxobutanoic acid + L-Glutamate (R01214, EC 2.6.1.42). Catalysed by branched-chain amino acid aminotransferase: Niako_4696, Niako_5073, Niako_5818.
6) New starting compound: 2-Oxobutanoate => (S)-2-Aceto-2-hydroxybutanoate. Pyruvate + 2-Oxobutanoate <=> (S)-2-Aceto-2-hydroxybutanoate + CO2 (R08648, EC 2.2.1.6). Catalysed by acetolactate synthase I/II/III large subunit: Niako_0103, Niako_4237; acetolactate synthase I/III small subunit: Niako_0105.
7) (S)-2-Aceto-2-hydroxybutanoate <=> (R)-3-Hydroxy-3-methyl-2-oxopentanoate (R05069, EC 1.1.1.86). Catalysed by ketol-acid reductoisomerase: Niako_0106.
8) (R)-3-Hydroxy-3-methyl-2-oxopentanoate => (R)-2,3-Dihydroxy-3-methylpentanoate. (R)-2,3-Dihydroxy-3-methylpentanoate + NADP+ <=> (R)-3-Hydroxy-3-methyl-2-oxopentanoate + NADPH + H+ (R05068, EC 1.1.1.86). Catalysed by ketol-acid reductoisomerase: Niako_0106.
9) (R)-2,3-Dihydroxy-3-methylpentanoate => (S)-3-Methyl-2-oxopentanoic acid. (R)-2,3-Dihydroxy-3-methylpentanoate <=> (S)-3-Methyl-2-oxopentanoic acid + H2O (R05070, EC 4.2.1.9). Catalysed by dihydroxy-acid dehydratase: Niako_0102.
10) (S)-3-Methyl-2-oxopentanoic acid <=> L-Isoleucine. L-Isoleucine + 2-Oxoglutarate <=> (S)-3-Methyl-2-oxopentanoic acid + L-Glutamate (R02199, EC 2.6.1.42). Catalysed by branched-chain amino acid aminotransferase: Niako_4696, Niako_5073, Niako_5818.

Citrate cycle, first carbon oxidation, oxaloacetate => 2-oxoglutarate (module M00010, complete in this genome)
1) Oxaloacetate + Acetyl-CoA => Citrate. Citrate + CoA <=> Acetyl-CoA + H2O + Oxaloacetate (R00351, EC 2.3.3.1). Catalysed by citrate synthase: Niako_5457.
2) Citrate => Isocitrate. Citrate <=> cis-Aconitate + H2O (R01325, EC 4.2.1.3). Catalysed by aconitate hydratase A / 2-methylisocitrate dehydratase: Niako_4481. Then: Isocitrate <=> cis-Aconitate + H2O (R01900, EC 4.2.1.3). Catalysed by aconitate hydratase A / 2-methylisocitrate dehydratase: Niako_4481. Alternatively: Citrate <=> Isocitrate (R01324, EC 4.2.1.3). Catalysed by aconitate hydratase A / 2-methylisocitrate dehydratase: Niako_4481.
3) Isocitrate => 2-Oxoglutarate. Isocitrate + NADP+ <=> Oxalosuccinate + NADPH + H+ (R01899, EC 1.1.1.42). Catalysed by isocitrate dehydrogenase: Niako_4370, Niako_6867. Then: Oxalosuccinate <=> 2-Oxoglutarate + CO2 (R00268, EC 1.1.1.42). Catalysed by isocitrate dehydrogenase: Niako_4370, Niako_6867. Alternatively: Isocitrate + NADP+ <=> 2-Oxoglutarate + CO2 + NADPH + H+ (R00267, EC 1.1.1.42). Catalysed by isocitrate dehydrogenase: Niako_4370, Niako_6867.

Isoleucine biosynthesis, pyruvate => 2-oxobutanoate (module M00535, complete in this genome)
1) Pyruvate => (R)-2-Methylmalate. Acetyl-CoA + Pyruvate + H2O <=> (R)-2-Methylmalate + CoA (R07399, EC 2.3.3.21). Catalysed by (R)-citramalate synthase: Niako_2682.
2) (R)-2-Methylmalate => 2-Methylmaleate. (R)-2-Methylmalate <=> 2-Methylmaleate + H2O (R03896, EC 4.2.1.35). Catalysed by 3-isopropylmalate/(R)-2-methylmalate dehydratase large subunit: Niako_2680; 3-isopropylmalate/(R)-2-methylmalate dehydratase small subunit: Niako_2681.
3) 2-Methylmaleate => D-erythro-3-Methylmalate. 2-Methylmaleate + H2O <=> D-erythro-3-Methylmalate (R03898, EC 4.2.1.35). Catalysed by 3-isopropylmalate/(R)-2-methylmalate dehydratase large subunit: Niako_2680; 3-isopropylmalate/(R)-2-methylmalate dehydratase small subunit: Niako_2681.
4) D-erythro-3-Methylmalate => 2-Oxobutanoate. 2-Oxobutanoate + CO2 + NADH + H+ <=> D-erythro-3-Methylmalate + NAD+ (R00994, EC 1.1.1.85). Catalysed by 3-isopropylmalate dehydrogenase: Niako_0101, Niako_2684.

Leucine biosynthesis, 2-oxoisovalerate => 2-oxoisocaproate (module M00432, complete in this genome)
1) 3-Methyl-2-oxobutanoic acid + Acetyl-CoA => alpha-Isopropylmalate. alpha-Isopropylmalate + CoA <=> Acetyl-CoA + 3-Methyl-2-oxobutanoic acid + H2O (R01213, EC 2.3.3.13). Catalysed by 2-isopropylmalate synthase: Niako_0100.
2) alpha-Isopropylmalate => (2R,3S)-3-Isopropylmalate. alpha-Isopropylmalate <=> 2-Isopropylmaleate + H2O (R03968, EC 4.2.1.33). Catalysed by 3-isopropylmalate/(R)-2-methylmalate dehydratase large subunit: Niako_2680; 3-isopropylmalate/(R)-2-methylmalate dehydratase small subunit: Niako_2681. Then: (2R,3S)-3-Isopropylmalate <=> 2-Isopropylmaleate + H2O (R04001, EC 4.2.1.33). Catalysed by 3-isopropylmalate/(R)-2-methylmalate dehydratase large subunit: Niako_2680; 3-isopropylmalate/(R)-2-methylmalate dehydratase small subunit: Niako_2681.
3) (2R,3S)-3-Isopropylmalate => 4-Methyl-2-oxopentanoate. (2R,3S)-3-Isopropylmalate + NAD+ <=> (2S)-2-Isopropyl-3-oxosuccinate + NADH + H+ (R04426, EC 1.1.1.85). Catalysed by 3-isopropylmalate dehydrogenase: Niako_0101, Niako_2684. Then: 4-Methyl-2-oxopentanoate + CO2 <=> (2S)-2-Isopropyl-3-oxosuccinate (R01652). Non-enzymatic.

Pyruvate oxidation, pyruvate => acetyl-CoA (module M00307, complete in this genome)
1) Pyruvate + Thiamin diphosphate => 2-(alpha-Hydroxyethyl)thiamine diphosphate. Pyruvate + Thiamin diphosphate <=> 2-(alpha-Hydroxyethyl)thiamine diphosphate + CO2 (R00014, EC 1.2.4.1, 2.2.1.6). Catalysed by pyruvate dehydrogenase E1 component subunit alpha: Niako_2025, Niako_2286; pyruvate dehydrogenase E1 component subunit beta: Niako_1591, Niako_2285; acetolactate synthase I/II/III large subunit: Niako_0103, Niako_4237; acetolactate synthase I/III small subunit: Niako_0105.
2) 2-(alpha-Hydroxyethyl)thiamine diphosphate + Enzyme N6-(lipoyl)lysine <=> [Dihydrolipoyllysine-residue acetyltransferase] S-acetyldihydrolipoyllysine + Thiamin diphosphate (R03270, EC 1.2.4.1). Catalysed by pyruvate dehydrogenase E1 component subunit alpha: Niako_2025, Niako_2286; pyruvate dehydrogenase E1 component subunit beta: Niako_1591, Niako_2285.
3) [Dihydrolipoyllysine-residue acetyltransferase] S-acetyldihydrolipoyllysine => Acetyl-CoA + Enzyme N6-(dihydrolipoyl)lysine. Acetyl-CoA + Enzyme N6-(dihydrolipoyl)lysine <=> CoA + [Dihydrolipoyllysine-residue acetyltransferase] S-acetyldihydrolipoyllysine (R02569, EC 2.3.1.12). Catalysed by pyruvate dehydrogenase E2 component (dihydrolipoyllysine-residue acetyltransferase): Niako_2284, Niako_5523.
Alternative to steps 1-3: Pyruvate => Acetyl-CoA. Pyruvate + CoA + NAD+ <=> Acetyl-CoA + CO2 + NADH + H+ (R00209, EC 1.2.1.104). Catalysed by pyruvate dehydrogenase E1 component subunit alpha: Niako_2025, Niako_2286; pyruvate dehydrogenase E1 component subunit beta: Niako_1591, Niako_2285; dihydrolipoyl dehydrogenase: Niako_4385; pyruvate dehydrogenase E2 component (dihydrolipoyllysine-residue acetyltransferase): Niako_2284, Niako_5523. Alternatively: 2 Reduced ferredoxin + Acetyl-CoA + CO2 + 2 H+ <=> 2 Oxidized ferredoxin + Pyruvate + CoA (R01196, EC 1.2.7.1, 1.2.7.11). Catalysed by 2-oxoglutarate/2-oxoacid ferredoxin oxidoreductase subunit alpha: Niako_6644; 2-oxoglutarate/2-oxoacid ferredoxin oxidoreductase subunit beta: Niako_6514; pyruvate-ferredoxin/flavodoxin oxidoreductase: Niako_1259. Alternatively: Pyruvate + CoA + Oxidized flavodoxin <=> Acetyl-CoA + CO2 + Reduced flavodoxin (R10866, EC 1.2.8.1). Catalysed by pyruvate-ferredoxin/flavodoxin oxidoreductase: Niako_1259.
4) Enzyme N6-(dihydrolipoyl)lysine => Enzyme N6-(lipoyl)lysine. Enzyme N6-(dihydrolipoyl)lysine + NAD+ <=> Enzyme N6-(lipoyl)lysine + NADH + H+ (R07618, EC 1.8.1.4). Catalysed by dihydrolipoyl dehydrogenase: Niako_4385.

Ornithine biosynthesis, glutamate => ornithine (module M00028, partly present)
1) L-Glutamate => N-Acetyl-L-glutamate. Reaction R00259. No gene is listed for this step.
2) N-Acetyl-L-glutamate => N-Acetyl-L-glutamate 5-phosphate. ATP + N-Acetyl-L-glutamate <=> ADP + N-Acetyl-L-glutamate 5-phosphate (R02649, EC 2.7.2.8). Catalysed by acetylglutamate kinase: Niako_5693.
3) N-Acetyl-L-glutamate 5-phosphate => N-Acetyl-L-glutamate 5-semialdehyde. Reaction R03443. No gene is listed for this step.
4) N-Acetyl-L-glutamate 5-semialdehyde => N-Acetylornithine. N-Acetylornithine + 2-Oxoglutarate <=> N-Acetyl-L-glutamate 5-semialdehyde + L-Glutamate (R02283, EC 2.6.1.11). Catalysed by acetylornithine/N-succinyldiaminopimelate aminotransferase: Niako_5691.
5) N-Acetylornithine => L-Ornithine. N-Acetylornithine + H2O <=> Acetate + L-Ornithine (R00669, EC 3.5.1.16). Catalysed by acetylornithine deacetylase: Niako_5694.

Further reactions
L-Aspartate => 4-Phospho-L-aspartate. ATP + L-Aspartate <=> ADP + 4-Phospho-L-aspartate (R00480, EC 2.7.2.4). Catalysed by aspartate kinase: Niako_2093, Niako_5054.
4-Phospho-L-aspartate => L-Aspartate 4-semialdehyde. L-Aspartate 4-semialdehyde + Orthophosphate + NADP+ <=> 4-Phospho-L-aspartate + NADPH + H+ (R02291, EC 1.2.1.11). Catalysed by aspartate-semialdehyde dehydrogenase: Niako_6049.
Links 2-Oxoglutarate + L-Phenylalanine and L-Glutamate + Phenylpyruvate. L-Phenylalanine + 2-Oxoglutarate <=> Phenylpyruvate + L-Glutamate (R00694, EC 2.6.1.1). Catalysed by aspartate aminotransferase: Niako_0287, Niako_1001, Niako_6088.
Links 2-Oxoglutarate + L-Tyrosine and L-Glutamate + 3-(4-Hydroxyphenyl)pyruvate. L-Tyrosine + 2-Oxoglutarate <=> 3-(4-Hydroxyphenyl)pyruvate + L-Glutamate (R00734, EC 2.6.1.1). Catalysed by aspartate aminotransferase: Niako_0287, Niako_1001, Niako_6088.
2-Oxoglutarate => Succinyl-CoA. 2 Reduced ferredoxin + Succinyl-CoA + CO2 + 2 H+ <=> 2 Oxidized ferredoxin + 2-Oxoglutarate + CoA (R01197, EC 1.2.7.11, 1.2.7.3). Catalysed by 2-oxoglutarate/2-oxoacid ferredoxin oxidoreductase subunit alpha: Niako_6644; 2-oxoglutarate/2-oxoacid ferredoxin oxidoreductase subunit beta: Niako_6514.
2-Oxoglutarate => Succinyl-CoA. 2-Oxoglutarate + CoA + NAD+ <=> Succinyl-CoA + CO2 + NADH + H+ (R08549, EC 1.2.1.105). Catalysed by 2-oxoglutarate dehydrogenase E1 component: Niako_4239, Niako_5041; dihydrolipoyl dehydrogenase: Niako_4385; 2-oxoglutarate dehydrogenase E2 component (dihydrolipoamide succinyltransferase): Niako_4417, Niako_5042.
2-Oxoadipate => Glutaryl-CoA. 2-Oxoadipate + CoA + NAD+ <=> Glutaryl-CoA + CO2 + NADH + H+ (R01933, EC 1.2.1.-). Catalysed by dihydrolipoyl dehydrogenase: Niako_4385; 2-oxoglutarate dehydrogenase E2 component (dihydrolipoamide succinyltransferase): Niako_4417, Niako_5042.
(S)-2-Acetolactate => (R)-Acetoin. (S)-2-Acetolactate <=> (R)-Acetoin + CO2 (R02948, EC 4.1.1.5). Catalysed by acetolactate decarboxylase: Niako_0265.
3-Methyl-2-oxobutanoic acid => 2-Methylpropanoyl-CoA. 3-Methyl-2-oxobutanoic acid + CoA + NAD+ <=> 2-Methylpropanoyl-CoA + CO2 + NADH + H+ (R01210, EC 1.2.1.25). Catalysed by dihydrolipoyl dehydrogenase: Niako_4385; 2-oxoisovalerate dehydrogenase E1 component: Niako_0184, Niako_6452.
2-Oxobutanoate <=> (S)-2-Aminobutanoate. (S)-2-Aminobutanoate + 2-Oxoglutarate <=> 2-Oxobutanoate + L-Glutamate (R10991, EC 2.6.1.42). Catalysed by branched-chain amino acid aminotransferase: Niako_4696, Niako_5073, Niako_5818.
(S)-3-Methyl-2-oxopentanoic acid => (S)-2-Methylbutanoyl-CoA. (S)-3-Methyl-2-oxopentanoic acid + CoA + NAD+ <=> (S)-2-Methylbutanoyl-CoA + CO2 + NADH + H+ (R03171, EC 1.2.1.25). Catalysed by dihydrolipoyl dehydrogenase: Niako_4385; 2-oxoisovalerate dehydrogenase E1 component: Niako_0184, Niako_6452.
Oxaloacetate <=> L-Aspartate. L-Aspartate + 2-Oxoglutarate <=> Oxaloacetate + L-Glutamate (R00355, EC 2.6.1.1). Catalysed by aspartate aminotransferase: Niako_0287, Niako_1001, Niako_6088.
alpha-Isopropylmalate => (2R,3S)-3-Isopropylmalate. (2R,3S)-3-Isopropylmalate <=> alpha-Isopropylmalate (R10170, EC 4.2.1.33). Catalysed by 3-isopropylmalate/(R)-2-methylmalate dehydratase large subunit: Niako_2680; 3-isopropylmalate/(R)-2-methylmalate dehydratase small subunit: Niako_2681.
(2R,3S)-3-Isopropylmalate => 4-Methyl-2-oxopentanoate. (2R,3S)-3-Isopropylmalate + NAD+ <=> 4-Methyl-2-oxopentanoate + CO2 + NADH + H+ (R10052, EC 1.1.1.85). Catalysed by 3-isopropylmalate dehydrogenase: Niako_0101, Niako_2684.
4-Methyl-2-oxopentanoate <=> L-Leucine. L-Leucine + 2-Oxoglutarate <=> 4-Methyl-2-oxopentanoate + L-Glutamate (R01090, EC 2.6.1.42). Catalysed by branched-chain amino acid aminotransferase: Niako_4696, Niako_5073, Niako_5818.
4-Methyl-2-oxopentanoate => 3-Methylbutanoyl-CoA. 4-Methyl-2-oxopentanoate + CoA + NAD+ <=> 3-Methylbutanoyl-CoA + CO2 + NADH + H+ (R01651, EC 1.2.1.25). Catalysed by dihydrolipoyl dehydrogenase: Niako_4385; 2-oxoisovalerate dehydrogenase E1 component: Niako_0184, Niako_6452.
2-(2'-Methylthio)ethylmalic acid <=> 3-(2'-Methylthio)ethylmalic acid (R08620, EC 4.2.1.170). Catalysed by 3-isopropylmalate/(R)-2-methylmalate dehydratase large subunit: Niako_2680.
Links 2-Oxo-5-methylthiopentanoic acid and Homomethionine. 2-Oxo-5-methylthiopentanoic acid + L-Amino acid <=> Homomethionine + 2-Oxo acid (R08622, EC 2.6.1.-). Catalysed by branched-chain amino acid aminotransferase: Niako_4696, Niako_5073, Niako_5818.
2-(3'-Methylthio)propylmalic acid <=> 3-(3'-Methylthio)propylmalic acid (R08624, EC 4.2.1.170). Catalysed by 3-isopropylmalate/(R)-2-methylmalate dehydratase large subunit: Niako_2680.
Links 2-Oxo-6-methylthiohexanoic acid and Dihomomethionine. 2-Oxo-6-methylthiohexanoic acid + L-Amino acid <=> Dihomomethionine + 2-Oxo acid (R08626, EC 2.6.1.-). Catalysed by branched-chain amino acid aminotransferase: Niako_4696, Niako_5073, Niako_5818.
2-(4'-Methylthio)butylmalic acid <=> 3-(4'-Methylthio)butylmalic acid (R08628, EC 4.2.1.170). Catalysed by 3-isopropylmalate/(R)-2-methylmalate dehydratase large subunit: Niako_2680.
2-(5'-Methylthio)pentylmalic acid <=> 3-(5'-Methylthio)pentylmalic acid (R08634, EC 4.2.1.170). Catalysed by 3-isopropylmalate/(R)-2-methylmalate dehydratase large subunit: Niako_2680.
2-(6'-Methylthio)hexylmalic acid <=> 3-(6'-Methylthio)hexylmalic acid (R08641, EC 4.2.1.170). Catalysed by 3-isopropylmalate/(R)-2-methylmalate dehydratase large subunit: Niako_2680.
2-(7'-Methylthio)heptylmalic acid <=> 3-(7'-Methylthio)heptylmalic acid (R08645, EC 4.2.1.170). Catalysed by 3-isopropylmalate/(R)-2-methylmalate dehydratase large subunit: Niako_2680.

Modules complete in this genome
Valine/isoleucine biosynthesis, pyruvate => valine / 2-oxobutanoate => isoleucine (M00019)
Citrate cycle, first carbon oxidation, oxaloacetate => 2-oxoglutarate (M00010)
Citrate cycle, second carbon oxidation, 2-oxoglutarate => oxaloacetate (M00011)
Isoleucine biosynthesis, pyruvate => 2-oxobutanoate (M00535)
Leucine biosynthesis, 2-oxoisovalerate => 2-oxoisocaproate (M00432)
Pyruvate oxidation, pyruvate => acetyl-CoA (M00307)
